A KEGG organism pathway
Organism: Acidocella sp. MX-AZ03 (Prokaryotes > Bacteria > Alphaproteobacteria > Acidocella)
Projected from a reference pathway through KEGG orthologs, so not all of it need apply to this organism.

Reaction sequence 1:
Step 1: D-Fructose 6-phosphate + D-Glyceraldehyde 3-phosphate <=> D-Erythrose 4-phosphate + D-Xylulose 5-phosphate (R01067, EC 2.2.1.1). Catalysed by transketolase: GT370_19760, GT370_19765.
Step 2: D-Erythrose 4-phosphate + D-Fructose 6-phosphate <=> Sedoheptulose 7-phosphate + D-Glyceraldehyde 3-phosphate. Sedoheptulose 7-phosphate + D-Glyceraldehyde 3-phosphate <=> D-Erythrose 4-phosphate + D-Fructose 6-phosphate (R08575, EC 2.2.1.2). Catalysed by transaldolase: fsa (GT370_02140).
Step 3: Sedoheptulose 7-phosphate + D-Glyceraldehyde 3-phosphate <=> D-Ribose 5-phosphate + D-Xylulose 5-phosphate (R01641, EC 2.2.1.1). Catalysed by transketolase: GT370_19760, GT370_19765.
Step 4: D-Xylulose 5-phosphate <=> D-Ribulose 5-phosphate. D-Ribulose 5-phosphate <=> D-Xylulose 5-phosphate (R01529, EC 5.1.3.1). Catalysed by ribulose-phosphate 3-epimerase: rpe (GT370_01425).
Step 5: D-Ribulose 5-phosphate <=> D-Ribose 5-phosphate. D-Ribose 5-phosphate <=> D-Ribulose 5-phosphate (R01056, EC 5.3.1.6). Catalysed by ribose 5-phosphate isomerase B: rpiB (GT370_03935).

Reaction sequence 2:
Step 1: 3-Phospho-D-glycerate => 3-Phosphonooxypyruvate. 3-Phospho-D-glycerate + NAD+ <=> 3-Phosphonooxypyruvate + NADH + H+ (R01513, EC 1.1.1.95). Catalysed by D-3-phosphoglycerate dehydrogenase / 2-oxoglutarate reductase: GT370_15085.
Step 2: 3-Phosphonooxypyruvate => O-Phospho-L-serine. O-Phospho-L-serine + 2-Oxoglutarate <=> 3-Phosphonooxypyruvate + L-Glutamate (R04173, EC 2.6.1.52). Catalysed by phosphoserine aminotransferase: GT370_02960.
Step 3: O-Phospho-L-serine => L-Serine. O-Phospho-L-serine + H2O <=> L-Serine + Orthophosphate (R00582, EC 3.1.3.3). Catalysed by phosphoserine phosphatase: serB (GT370_16355).

Reaction sequence 3:
Step 1: Oxaloacetate + Acetyl-CoA <=> Citrate. Citrate + CoA <=> Acetyl-CoA + H2O + Oxaloacetate (R00351, EC 2.3.3.1, 2.3.3.5). Catalysed by citrate synthase: gltA (GT370_06995); 2-methylcitrate synthase: prpC (GT370_12145).
Step 2: Citrate => Isocitrate. Citrate <=> cis-Aconitate + H2O (R01325, EC 4.2.1.3). Catalysed by aconitate hydratase: acnA (GT370_06695). Then: Isocitrate <=> cis-Aconitate + H2O (R01900, EC 4.2.1.3). Catalysed by aconitate hydratase: acnA. Alternatively: Citrate <=> Isocitrate (R01324, EC 4.2.1.3). Catalysed by aconitate hydratase: acnA.
Step 3: Isocitrate => 2-Oxoglutarate. Isocitrate + NADP+ <=> Oxalosuccinate + NADPH + H+ (R01899, EC 1.1.1.42). Catalysed by isocitrate dehydrogenase: GT370_02870. Then: Oxalosuccinate <=> 2-Oxoglutarate + CO2 (R00268, EC 1.1.1.42). Catalysed by isocitrate dehydrogenase: GT370_02870. Alternatively: Isocitrate + NADP+ <=> 2-Oxoglutarate + CO2 + NADPH + H+ (R00267, EC 1.1.1.42). Catalysed by isocitrate dehydrogenase: GT370_02870.

Reaction sequence 4:
Step 1: L-Serine => O-Acetyl-L-serine. L-Serine + Acetyl-CoA <=> O-Acetyl-L-serine + CoA (R00586, EC 2.3.1.30). Catalysed by serine O-acetyltransferase: cysE (GT370_01935), GT370_10785.
Step 2: O-Acetyl-L-serine + Hydrogen sulfide => L-Cysteine. O-Acetyl-L-serine + Hydrogen sulfide <=> L-Cysteine + Acetate (R00897, EC 2.5.1.47). Catalysed by cysteine synthase: cysK (GT370_09475).

Reaction sequence 5:
Step 1: Acetyl-CoA <=> Acetyl phosphate. Acetyl-CoA + Orthophosphate <=> CoA + Acetyl phosphate (R00230, EC 2.3.1.8). Catalysed by phosphate acetyltransferase: GT370_15590.
Step 2: Acetyl phosphate <=> Acetate. ATP + Acetate <=> ADP + Acetyl phosphate (R00315, EC 2.7.2.1). Catalysed by acetate kinase: GT370_15585.

Reaction sequence 6:
Step 1: Phosphoenolpyruvate + CO2 => Oxaloacetate. Orthophosphate + Oxaloacetate <=> H2O + Phosphoenolpyruvate + CO2 (R00345, EC 4.1.1.31). Catalysed by phosphoenolpyruvate carboxylase: ppc (GT370_16515).
Step 2: Oxaloacetate <=> (S)-Malate. (S)-Malate + NAD+ <=> Oxaloacetate + NADH + H+ (R00342, EC 1.1.1.37). Catalysed by malate dehydrogenase: GT370_17395.

Reaction sequence 7:
Step 1: Acetyl-CoA + Oxaloacetate <=> Citrate. Reaction R00351 (gltA, prpC), as in step 1 of reaction sequence 3.
Step 2: Citrate => Isocitrate. Reaction R01325 (acnA), as in step 2 of reaction sequence 3. Then: Reaction R01900 (acnA), as in step 2 of reaction sequence 3. Alternatively: Reaction R01324 (acnA), as in step 2 of reaction sequence 3.
Step 3: Isocitrate => 2-Oxoglutarate. Reaction R01899 (GT370_02870), as in step 3 of reaction sequence 3. Then: Reaction R00268 (GT370_02870), as in step 3 of reaction sequence 3. Alternatively: Reaction R00267 (GT370_02870), as in step 3 of reaction sequence 3.
Step 4: 2-Oxoglutarate + Enzyme N6-(lipoyl)lysine => [Dihydrolipoyllysine-residue succinyltransferase] S-succinyldihydrolipoyllysine. 2-Oxoglutarate + Thiamin diphosphate <=> 3-Carboxy-1-hydroxypropyl-ThPP + CO2 (R00621, EC 1.2.4.2). Catalysed by 2-oxoglutarate dehydrogenase E1 component: GT370_17365. Then: 3-Carboxy-1-hydroxypropyl-ThPP + Enzyme N6-(lipoyl)lysine <=> [Dihydrolipoyllysine-residue succinyltransferase] S-succinyldihydrolipoyllysine + Thiamin diphosphate (R03316, EC 1.2.4.2). Catalysed by 2-oxoglutarate dehydrogenase E1 component: GT370_17365. Alternatively: 2-Oxoglutarate + Enzyme N6-(lipoyl)lysine <=> [Dihydrolipoyllysine-residue succinyltransferase] S-succinyldihydrolipoyllysine + CO2 (R01700, EC 1.2.4.2). Catalysed by 2-oxoglutarate dehydrogenase E1 component: GT370_17365.
Step 5: [Dihydrolipoyllysine-residue succinyltransferase] S-succinyldihydrolipoyllysine => Succinyl-CoA + Enzyme N6-(dihydrolipoyl)lysine. Succinyl-CoA + Enzyme N6-(dihydrolipoyl)lysine <=> CoA + [Dihydrolipoyllysine-residue succinyltransferase] S-succinyldihydrolipoyllysine (R02570, EC 2.3.1.61). Catalysed by 2-oxoglutarate dehydrogenase E2 component (dihydrolipoamide succinyltransferase): odhB (GT370_17370).
Step 6: Enzyme N6-(dihydrolipoyl)lysine => Enzyme N6-(lipoyl)lysine. Enzyme N6-(dihydrolipoyl)lysine + NAD+ <=> Enzyme N6-(lipoyl)lysine + NADH + H+ (R07618, EC 1.8.1.4). Catalysed by dihydrolipoyl dehydrogenase: lpdA (GT370_02695).
Step 7: Succinyl-CoA <=> Succinate. ATP + Succinate + CoA <=> ADP + Orthophosphate + Succinyl-CoA (R00405, EC 6.2.1.5). Catalysed by succinyl-CoA synthetase alpha subunit: sucD (GT370_17360); succinyl-CoA synthetase beta subunit: sucC (GT370_17355). Alternatively: Succinyl-CoA + Acetate <=> Acetyl-CoA + Succinate (R10343, EC 2.8.3.18). Catalysed by succinyl-CoA:acetate CoA-transferase: GT370_08565.
Step 8: Succinate <=> Fumarate. Quinone + Succinate <=> Hydroquinone + Fumarate (R02164, EC 1.3.5.1). Catalysed by succinate dehydrogenase iron-sulfur subunit: GT370_03680; succinate dehydrogenase cytochrome b subunit: sdhC (GT370_03665); succinate dehydrogenase membrane anchor subunit: sdhD (GT370_03670).
Step 9: Fumarate <=> (S)-Malate. (S)-Malate <=> Fumarate + H2O (R01082, EC 4.2.1.2). Catalysed by fumarate hydratase, class II: fumC (GT370_04980).
Step 10: (S)-Malate <=> Oxaloacetate. Reaction R00342 (GT370_17395), as in step 2 of reaction sequence 6.

Reaction sequence 8 (genes listed for only part of it):
Step 1: Glycine => L-Serine. 5,10-Methylenetetrahydrofolate + Glycine + H2O <=> Tetrahydrofolate + L-Serine (R00945, EC 2.1.2.1). Catalysed by glycine hydroxymethyltransferase: GT370_03940.
Step 2: L-Serine => Hydroxypyruvate. Reaction R00588. No gene is listed for this step.
Step 3: Hydroxypyruvate => D-Glycerate. D-Glycerate + NAD+ <=> Hydroxypyruvate + NADH + H+ (R01388, EC 1.1.1.29). Catalysed by glycerate dehydrogenase: GT370_19785.
Step 4: D-Glycerate => 2-Phospho-D-glycerate. D-Glycerate + ATP <=> 2-Phospho-D-glycerate + ADP (R08572, EC 2.7.1.165). Catalysed by glycerate 2-kinase: GT370_19790.
Step 5: 2-Phospho-D-glycerate <=> Phosphoenolpyruvate. 2-Phospho-D-glycerate <=> Phosphoenolpyruvate + H2O (R00658, EC 4.2.1.11). Catalysed by enolase 1/2/3: eno (GT370_01750).
Step 6: Phosphoenolpyruvate => Oxaloacetate. Reaction R00345 (ppc), as in step 1 of reaction sequence 6.
Step 7: Oxaloacetate <=> (S)-Malate. Reaction R00342 (GT370_17395), as in step 2 of reaction sequence 6.
Step 8: (S)-Malate => L-Malyl-CoA. Reaction R01256. No gene is listed for this step.
Step 9: L-Malyl-CoA <=> Glyoxylate. Reaction R00473. No gene is listed for this step.
Step 10: Glyoxylate => Glycine. Reaction R00588. No gene is listed for this step.

Reaction sequence 9 (genes listed for only part of it):
Step 1: alpha-D-Glucose => alpha-D-Glucose 6-phosphate. Polyphosphate + alpha-D-Glucose <=> Polyphosphate + alpha-D-Glucose 6-phosphate (R02189, EC 2.7.1.63). Catalysed by polyphosphate glucokinase: GT370_03015.
Step 2: alpha-D-Glucose 6-phosphate <=> D-Fructose 6-phosphate. Reaction R13199. No gene is listed for this step.
Step 3: D-Fructose 6-phosphate => D-Fructose 1,6-bisphosphate. Reaction R00756 or R05805. No gene is listed for this step.
Step 4: D-Fructose 1,6-bisphosphate <=> Glycerone phosphate + D-Glyceraldehyde 3-phosphate (R01068, EC 4.1.2.13). Catalysed by fructose-bisphosphate aldolase, class I: GT370_02080.
Step 5: Glycerone phosphate <=> D-Glyceraldehyde 3-phosphate. D-Glyceraldehyde 3-phosphate <=> Glycerone phosphate (R01015, EC 5.3.1.1). Catalysed by triosephosphate isomerase (TIM): tpiA (GT370_11345).
Step 6: D-Glyceraldehyde 3-phosphate <=> 3-Phospho-D-glyceroyl phosphate. Reaction R01061 or R01063. No gene is listed for this step.
Step 7: 3-Phospho-D-glyceroyl phosphate <=> 3-Phospho-D-glycerate. Reaction R01512. No gene is listed for this step.
Step 8: 3-Phospho-D-glycerate <=> 2-Phospho-D-glycerate. 2-Phospho-D-glycerate <=> 3-Phospho-D-glycerate (R01518, EC 5.4.2.12). Catalysed by 2,3-bisphosphoglycerate-independent phosphoglycerate mutase: gpmI (GT370_06815).
Step 9: 2-Phospho-D-glycerate <=> Phosphoenolpyruvate. Reaction R00658 (eno), as in step 5 of reaction sequence 8.
Step 10: Phosphoenolpyruvate => Pyruvate. ATP + Pyruvate <=> ADP + Phosphoenolpyruvate (R00200, EC 2.7.1.40). Catalysed by pyruvate kinase: pyk (GT370_11755).

Reaction sequence 10:
Step 1: Oxaloacetate + Propanoyl-CoA <=> 2-Methylcitrate. 2-Methylcitrate + CoA <=> Propanoyl-CoA + Oxaloacetate + H2O (R00931, EC 2.3.3.5). Catalysed by 2-methylcitrate synthase: prpC.
Step 2: 2-Methylcitrate => 2-Methyl-trans-aconitate. 2-Methylcitrate <=> 2-Methyl-trans-aconitate + H2O (R11263, EC 4.2.1.117). Catalysed by 2-methylcitrate dehydratase (2-methyl-trans-aconitate forming): acnD (GT370_07070).
Step 3: 2-Methyl-trans-aconitate <=> (Z)-But-2-ene-1,2,3-tricarboxylate (R11264, EC 5.3.3.-). Catalysed by 2-methylaconitate isomerase: GT370_07065.
Step 4: (Z)-But-2-ene-1,2,3-tricarboxylate <=> (2S,3R)-3-Hydroxybutane-1,2,3-tricarboxylate. (2S,3R)-3-Hydroxybutane-1,2,3-tricarboxylate <=> (Z)-But-2-ene-1,2,3-tricarboxylate + H2O (R04425, EC 4.2.1.99). Catalysed by aconitate hydratase A / 2-methylisocitrate dehydratase: acnA.
Step 5: (2S,3R)-3-Hydroxybutane-1,2,3-tricarboxylate <=> Succinate. (2S,3R)-3-Hydroxybutane-1,2,3-tricarboxylate <=> Pyruvate + Succinate (R00409, EC 4.1.3.30). Catalysed by isocitrate/methylisocitrate lyase: GT370_16770; methylisocitrate lyase: prpB (GT370_12150).
Step 6: Succinate <=> Fumarate. Reaction R02164 (GT370_03680, sdhC, sdhD), as in step 8 of reaction sequence 7.
Step 7: Fumarate <=> (S)-Malate. Reaction R01082 (fumC), as in step 9 of reaction sequence 7.
Step 8: (S)-Malate <=> Oxaloacetate. Reaction R00342 (GT370_17395), as in step 2 of reaction sequence 6.

Reaction sequence 11 (genes listed for only part of it):
Step 1: beta-D-Glucose 6-phosphate => D-Glucono-1,5-lactone 6-phosphate. Reaction R02736. No gene is listed for this step.
Step 2: D-Glucono-1,5-lactone 6-phosphate => 6-Phospho-D-gluconate. D-Glucono-1,5-lactone 6-phosphate + H2O <=> 6-Phospho-D-gluconate (R02035, EC 3.1.1.31). Catalysed by 6-phosphogluconolactonase: pgl (GT370_03035).
Step 3: 6-Phospho-D-gluconate => 2-Dehydro-3-deoxy-6-phospho-D-gluconate. 6-Phospho-D-gluconate <=> 2-Dehydro-3-deoxy-6-phospho-D-gluconate + H2O (R02036, EC 4.2.1.12). Catalysed by phosphogluconate dehydratase: edd (GT370_03040).
Step 4: 2-Dehydro-3-deoxy-6-phospho-D-gluconate <=> D-Glyceraldehyde 3-phosphate + Pyruvate (R05605, EC 4.1.2.14). Catalysed by 2-dehydro-3-deoxyphosphogluconate aldolase / (4S)-4-hydroxy-2-oxoglutarate aldolase: eda (GT370_03045), eda (GT370_19105).

Reaction sequence 12 (genes listed for only part of it):
Step 1: Glycine + Lipoylprotein => [Protein]-S8-aminomethyldihydrolipoyllysine + CO2. Reaction R03425. No gene is listed for this step.
Step 2: [Protein]-S8-aminomethyldihydrolipoyllysine + Tetrahydrofolate <=> Dihydrolipoylprotein + 5,10-Methylenetetrahydrofolate + Ammonia (R04125, EC 2.1.2.10). Catalysed by glycine cleavage system T protein (aminomethyltransferase): gcvT (GT370_02750).
Step 3: Dihydrolipoylprotein => Lipoylprotein. Dihydrolipoylprotein + NAD+ <=> Lipoylprotein + NADH + H+ (R03815, EC 1.8.1.4). Catalysed by dihydrolipoyl dehydrogenase: lpdA.
Step 4: From the substrate of step 2: Glycine + Tetrahydrofolate => Ammonia + 5,10-Methylenetetrahydrofolate. Glycine + Tetrahydrofolate + NAD+ <=> 5,10-Methylenetetrahydrofolate + Ammonia + CO2 + NADH + H+ (R01221, EC 1.4.1.27). Catalysed by dihydrolipoyl dehydrogenase: lpdA; glycine cleavage system T protein (aminomethyltransferase): gcvT; glycine cleavage system H protein: gcvH (GT370_02755).

Further reactions:
* Acetyl-CoA => Malonyl-CoA. ATP + Acetyl-CoA + HCO3- <=> ADP + Orthophosphate + Malonyl-CoA (R00742, EC 6.4.1.2). Catalysed by acetyl-CoA carboxylase, biotin carboxylase subunit: accC (GT370_17095); acetyl-CoA carboxylase carboxyl transferase subunit beta: accD (GT370_17465); acetyl-CoA/propionyl-CoA/long-chain acyl-CoA carboxylase, biotin carboxylase, biotin carboxyl carrier protein: GT370_19190.
* Propanoyl-CoA => (S)-Methylmalonyl-CoA. ATP + Propanoyl-CoA + HCO3- <=> ADP + Orthophosphate + (S)-Methylmalonyl-CoA (R01859, EC 6.4.1.3). Catalysed by acetyl-CoA/propionyl-CoA/long-chain acyl-CoA carboxylase, biotin carboxylase, biotin carboxyl carrier protein: GT370_19190.
* Acetoacetyl-CoA <=> Acetyl-CoA. 2 Acetyl-CoA <=> CoA + Acetoacetyl-CoA (R00238, EC 2.3.1.9). Catalysed by acetyl-CoA C-acetyltransferase: GT370_19835.
* D-Erythrose 4-phosphate + Glycerone phosphate => Sedoheptulose 1,7-bisphosphate. Sedoheptulose 1,7-bisphosphate <=> Glycerone phosphate + D-Erythrose 4-phosphate (R01829, EC 4.1.2.13). Catalysed by fructose-bisphosphate aldolase, class I: GT370_02080.
* 10-Formyltetrahydrofolate => 5,10-Methenyltetrahydrofolate. 5,10-Methenyltetrahydrofolate + H2O <=> 10-Formyltetrahydrofolate + H+ (R01655, EC 3.5.4.9). Catalysed by methylenetetrahydrofolate dehydrogenase (NADP+) / methenyltetrahydrofolate cyclohydrolase: folD (GT370_07850).
* 5,10-Methenyltetrahydrofolate => 5,10-Methylenetetrahydrofolate. 5,10-Methylenetetrahydrofolate + NADP+ <=> 5,10-Methenyltetrahydrofolate + NADPH (R01220, EC 1.5.1.5). Catalysed by methylenetetrahydrofolate dehydrogenase (NADP+) / methenyltetrahydrofolate cyclohydrolase: folD.
* 3-Oxopropanoate => Acetyl-CoA. 3-Oxopropanoate + CoA + NAD+ <=> Acetyl-CoA + CO2 + NADH + H+ (R00705, EC 1.2.1.18, 1.2.1.27). Catalysed by malonate-semialdehyde dehydrogenase (acetylating) / methylmalonate-semialdehyde dehydrogenase: GT370_19145.
* 3-Oxopropanoate => Acetyl-CoA. 3-Oxopropanoate + CoA + NADP+ <=> Acetyl-CoA + CO2 + NADPH + H+ (R00706, EC 1.2.1.18). Catalysed by malonate-semialdehyde dehydrogenase (acetylating) / methylmalonate-semialdehyde dehydrogenase: GT370_19145.
* Oxaloacetate => Phosphoenolpyruvate. ATP + Oxaloacetate <=> ADP + Phosphoenolpyruvate + CO2 (R00341, EC 4.1.1.49). Catalysed by phosphoenolpyruvate carboxykinase (ATP): GT370_14580.
* D-Ribose 5-phosphate <=> 5-Phospho-alpha-D-ribose 1-diphosphate. ATP + D-Ribose 5-phosphate <=> AMP + 5-Phospho-alpha-D-ribose 1-diphosphate (R01049, EC 2.7.6.1). Catalysed by ribose-phosphate pyrophosphokinase: GT370_01770.
* 2-Oxoglutarate <=> L-Glutamate. L-Glutamate + NADP+ + H2O <=> 2-Oxoglutarate + Ammonia + NADPH + H+ (R00248, EC 1.4.1.3). Catalysed by glutamate dehydrogenase (NAD(P)+): GT370_16060.
* Isocitrate => Glyoxylate. Isocitrate <=> Succinate + Glyoxylate (R00479, EC 4.1.3.1). Catalysed by isocitrate/methylisocitrate lyase: GT370_16770.
* Pyruvate => Acetyl-CoA. Pyruvate + CoA + NAD+ <=> Acetyl-CoA + CO2 + NADH + H+ (R00209, EC 1.2.1.104). Catalysed by pyruvate dehydrogenase E1 component subunit alpha: pdhA (GT370_08185); pyruvate dehydrogenase E1 component subunit beta: GT370_08190; dihydrolipoyl dehydrogenase: lpdA; pyruvate dehydrogenase E2 component (dihydrolipoyllysine-residue acetyltransferase): GT370_08195.
* (S)-3-Hydroxybutanoyl-CoA <=> Acetoacetyl-CoA. (S)-3-Hydroxybutanoyl-CoA + NADP+ <=> Acetoacetyl-CoA + NADPH + H+ (R01976, EC 1.1.1.157). Catalysed by 3-hydroxybutyryl-CoA dehydrogenase: GT370_18685.
* 2-Oxoglutarate => Succinyl-CoA. 2-Oxoglutarate + CoA + NAD+ <=> Succinyl-CoA + CO2 + NADH + H+ (R08549, EC 1.2.1.105). Catalysed by 2-oxoglutarate dehydrogenase E1 component: GT370_17365; dihydrolipoyl dehydrogenase: lpdA; 2-oxoglutarate dehydrogenase E2 component (dihydrolipoamide succinyltransferase): odhB.
* L-Serine => Ammonia + Pyruvate. L-Serine <=> Pyruvate + Ammonia (R00220, EC 4.3.1.19). Catalysed by threonine dehydratase: GT370_16715.
* Formate => CO2. Formate + NAD+ <=> H+ + CO2 + NADH (R00519, EC 1.17.1.9). Catalysed by formate dehydrogenase major subunit: fdhF (GT370_05325); formate dehydrogenase subunit delta: GT370_05330; formate dehydrogenase subunit gamma: GT370_05315.
* D-Gluconic acid => 6-Phospho-D-gluconate. ATP + D-Gluconic acid <=> ADP + 6-Phospho-D-gluconate (R01737, EC 2.7.1.12). Catalysed by gluconokinase: GT370_19115.
* Formaldehyde => Formate. S-(Hydroxymethyl)glutathione + NAD+ <=> S-Formylglutathione + NADH + H+ (R06983, EC 1.1.1.284). Catalysed by S-(hydroxymethyl)glutathione dehydrogenase / alcohol dehydrogenase: GT370_19870.
* D-Glucono-1,5-lactone => D-Gluconic acid. D-Glucono-1,5-lactone + H2O <=> D-Gluconic acid (R01519, EC 3.1.1.17). Catalysed by gluconolactonase: GT370_15055.

The pathway described above: Carbon metabolism - Acidocella sp. MX-AZ03
KEGG pathway acim01200
Class: Pathway map

Carbon metabolism is the most basic aspect of life. This map presents an overall view of central carbon metabolism, where the number of carbons is shown for each compound denoted by a circle, excluding a cofactor (CoA, CoM, THF, or THMPT) that is replaced by an asterisk. The map contains carbon utilization pathways of glycolysis (map00010), pentose phosphate pathway (map00030), and citrate cycle (map00020), and six known carbon fixation pathways (map00710 and map00720) as well as some pathways of methane metabolism (map00680). The six carbon fixation pathways are: (1) reductive pentose phosphate cycle (Calvin cycle) in plants and cyanobacteria that perform oxygenic photosynthesis, (2) reductive citrate cycle in photosynthetic green sulfur bacteria and some chemolithoautotrophs, (3) 3-hydroxypropionate bi-cycle in photosynthetic green nonsulfur bacteria, two variants of 4-hydroxybutyrate pathways in Crenarchaeota called (4) hydroxypropionate-hydroxybutyrate cycle and (5) dicarboxylate-hydroxybutyrate cycle, and (6) reductive acetyl-CoA pathway in methanogenic bacteria.

Modules complete in this genome:
* Serine biosynthesis, glycerate-3P => serine (M00020)
* Cysteine biosynthesis, serine => cysteine (M00021)
* Citrate cycle, first carbon oxidation, oxaloacetate => 2-oxoglutarate (M00010)
* PRPP biosynthesis, ribose-5P => PRPP (M00005)
* Pentose phosphate pathway, non-oxidative phase, fructose-6P => ribose-5P (M00007)
* Phosphate acetyltransferase-acetate kinase pathway, acetyl-CoA => acetate (M00579)
* CAM (Crassulacean acid metabolism), dark (M00168)
* Pyruvate oxidation, pyruvate => acetyl-CoA (M00307)
